protein S-nitrosylation and denitrosylation in an organism or community that the file does not name
Subsystem of GCA_000018045.1 (dienerlab/2026_strain_course), a genome-scale metabolic model of an organism or community that the file does not name. It holds 3 reactions and 1 gene.

1. S-(hydroxymethyl)glutathione dehydrogenase, EC 1.1.1.284
   NAD + S-(Hydroxymethyl)glutathione => H+ + NADH + S-Formylglutathione  (cytosol)
   Genes: CP000822_1_1211

2. NAD-linked formaldehyde dehydrogenase, EC 1.1.1.284
   NAD + GSH + Formaldehyde <=> H+ + NADH + S-Formylglutathione  (cytosol)
   Genes: CP000822_1_1211

3. S-(hydroxymethyl)glutathione:NADP+ oxidoreductase, EC 1.1.1.284
   NADP + S-(Hydroxymethyl)glutathione => H+ + NADPH + S-Formylglutathione  (cytosol)
   Genes: CP000822_1_1211